dTDP-4-O-demethyl-beta-L-noviose biosynthesis in an organism that the file does not name
Subsystem of halo_metacycmodel_50 (Halo-GEM), a genome-scale metabolic model of an organism that the file does not name. It holds 3 reactions and 4 genes.

- alpha-D-glucopyranose 1-phosphate + H+ + dTTP => dTDP-alpha-D-glucose + diphosphate in the system. glucose-1-phosphate thymidylyltransferase;dTDP-glucose pyrophosphorylase (EC 2.7.7.24), encoded by g0572.
- dTDP-alpha-D-glucose => dTDP-4-dehydro-6-deoxy-alpha-D-glucopyranose + H2O in the system. dTDP-glucose 4,6-dehydratase;dTDP-D-glucose 4,6-dehydratase;dTDP-glucose-4,6-dehydratase (EC 4.2.1.46), encoded by g0574.
- dTDP-4-dehydro-6-deoxy-alpha-D-glucopyranose => dTDP-4-dehydro-beta-L-rhamnose in the system. dTDP-4-dehydro-6-deoxy-alpha-D-glucose 3,5-epimerase;dTDP-4-dehydrorhamnose 3,5-epimerase;dTDP-4-keto-6-deoxyglucose 3,5-epimerase;dTDP-4-dehydro-6-deoxy-glucose-3,5-epimerase;dTDP-alpha-L-rhamnose synthase (EC 5.1.3.13), encoded by g0571 or g1350.

Genes: g0572, g0574, g0571, g1350